temp_beforeGIMME (diCenzo-Lab/011_2023_Soybean_FBA): bja00071
Organism: an organism or community that the file does not name
26 reactions and 45 genes.
The model file names no subsystems; reactions are grouped by the subsystem or pathway that their identifiers have in BiGG, VMH, KEGG or MetaCyc, so a group may be only a fragment of its pathway.

1. Bacteroid_ACACT2r
   Bacteroid_accoa + Bacteroid_btcoa ⇌ Bacteroid_3ohcoa + Bacteroid_coa  (cytosol)
   Genes: Bacteroid_bll0226 or Bacteroid_bll2936 or Bacteroid_bll3949 or Bacteroid_bll5335 or Bacteroid_bll6176 or Bacteroid_bll7400 or Bacteroid_bll7819 or Bacteroid_blr1159 or Bacteroid_blr2427 or Bacteroid_blr3724 or Bacteroid_blr3924 or Bacteroid_blr7806

2. Bacteroid_HACD2
   Bacteroid_3hhcoa + Bacteroid_nad ⇌ Bacteroid_3ohcoa + Bacteroid_h + Bacteroid_nadh  (cytosol)
   Genes: Bacteroid_bll7821 or (Bacteroid_blr1160 or Bacteroid_blr2428)

3. Bacteroid_HACD3
   Bacteroid_3hocoa + Bacteroid_nad ⇌ Bacteroid_3oocoa + Bacteroid_h + Bacteroid_nadh  (cytosol)
   Genes: Bacteroid_bll7821 or (Bacteroid_blr1160 or Bacteroid_blr2428)

4. Bacteroid_ACACT3r
   Bacteroid_accoa + Bacteroid_hxcoa ⇌ Bacteroid_3oocoa + Bacteroid_coa  (cytosol)

5. Bacteroid_ACACT4r
   Bacteroid_accoa + Bacteroid_occoa ⇌ Bacteroid_3odcoa + Bacteroid_coa  (cytosol)

6. Bacteroid_HACD4
   Bacteroid_3hdcoa + Bacteroid_nad ⇌ Bacteroid_3odcoa + Bacteroid_h + Bacteroid_nadh  (cytosol)
   Genes: Bacteroid_bll7821 or (Bacteroid_blr1160 or Bacteroid_blr2428)

7. Bacteroid_HACD5
   Bacteroid_3hddcoa + Bacteroid_nad ⇌ Bacteroid_3oddcoa + Bacteroid_h + Bacteroid_nadh  (cytosol)
   Genes: Bacteroid_bll7821 or (Bacteroid_blr1160 or Bacteroid_blr2428)

8. Bacteroid_ACACT5r
   Bacteroid_accoa + Bacteroid_dcacoa ⇌ Bacteroid_3oddcoa + Bacteroid_coa  (cytosol)

9. Bacteroid_ACACT6r
   Bacteroid_accoa + Bacteroid_ddcacoa ⇌ Bacteroid_3otdcoa + Bacteroid_coa  (cytosol)

10. Bacteroid_HACD6
   Bacteroid_3htdcoa + Bacteroid_nad ⇌ Bacteroid_3otdcoa + Bacteroid_h + Bacteroid_nadh  (cytosol)
   Genes: Bacteroid_bll7821 or (Bacteroid_blr1160 or Bacteroid_blr2428)

11. Bacteroid_HACD7
   Bacteroid_3hhdcoa + Bacteroid_nad ⇌ Bacteroid_3ohdcoa + Bacteroid_h + Bacteroid_nadh  (cytosol)
   Genes: Bacteroid_bll7821 or (Bacteroid_blr1160 or Bacteroid_blr2428)

12. Bacteroid_ACACT7r
   Bacteroid_accoa + Bacteroid_tdcoa ⇌ Bacteroid_3ohdcoa + Bacteroid_coa  (cytosol)

13. Bacteroid_FACOAL160
   Bacteroid_atp + Bacteroid_coa + Bacteroid_hdca → Bacteroid_amp + Bacteroid_pmtcoa + Bacteroid_ppi  (cytosol)
   Genes: Bacteroid_bll0994 or Bacteroid_bll1319 or Bacteroid_bll7820 or Bacteroid_bll7928 or Bacteroid_blr1288 or Bacteroid_blr2951 or Bacteroid_blr5963 or Bacteroid_blr7807

14. Bacteroid_ACOAD7f
   Bacteroid_fad + Bacteroid_pmtcoa ⇌ Bacteroid_fadh2 + Bacteroid_hdd2coa  (cytosol)
   Genes: Bacteroid_blr2426 or (Bacteroid_bll0958 or Bacteroid_bll2940 or Bacteroid_bll3855 or Bacteroid_bll5455 or Bacteroid_bll6283 or Bacteroid_bll6363 or Bacteroid_bll6377 or Bacteroid_bll6791 or Bacteroid_blr0119 or Bacteroid_blr0120 or Bacteroid_blr0138 or Bacteroid_blr0981 or Bacteroid_blr2947 or Bacteroid_blr2989 or Bacteroid_blr3304 or Bacteroid_blr3437 or Bacteroid_blr7270)

15. Bacteroid_ACOAD1f
   Bacteroid_btcoa + Bacteroid_fad ⇌ Bacteroid_b2coa + Bacteroid_fadh2  (cytosol)
   Genes: Bacteroid_blr2426 or (Bacteroid_bll0958 or Bacteroid_bll2940 or Bacteroid_bll3855 or Bacteroid_bll5455 or Bacteroid_bll6283 or Bacteroid_bll6363 or Bacteroid_bll6377 or Bacteroid_bll6791 or Bacteroid_blr0119 or Bacteroid_blr0120 or Bacteroid_blr0138 or Bacteroid_blr0981 or Bacteroid_blr2947 or Bacteroid_blr2989 or Bacteroid_blr3304 or Bacteroid_blr3437 or Bacteroid_blr7270)

16. Bacteroid_ACOAD2f
   Bacteroid_fad + Bacteroid_hxcoa ⇌ Bacteroid_fadh2 + Bacteroid_hx2coa  (cytosol)
   Genes: Bacteroid_blr2426 or (Bacteroid_bll0958 or Bacteroid_bll2940 or Bacteroid_bll3855 or Bacteroid_bll5455 or Bacteroid_bll6283 or Bacteroid_bll6363 or Bacteroid_bll6377 or Bacteroid_bll6791 or Bacteroid_blr0119 or Bacteroid_blr0120 or Bacteroid_blr0138 or Bacteroid_blr0981 or Bacteroid_blr2947 or Bacteroid_blr2989 or Bacteroid_blr3304 or Bacteroid_blr3437 or Bacteroid_blr7270)

17. Bacteroid_ACOAD3f
   Bacteroid_fad + Bacteroid_occoa ⇌ Bacteroid_fadh2 + Bacteroid_oc2coa  (cytosol)
   Genes: Bacteroid_blr2426 or (Bacteroid_bll0958 or Bacteroid_bll2940 or Bacteroid_bll3855 or Bacteroid_bll5455 or Bacteroid_bll6283 or Bacteroid_bll6363 or Bacteroid_bll6377 or Bacteroid_bll6791 or Bacteroid_blr0119 or Bacteroid_blr0120 or Bacteroid_blr0138 or Bacteroid_blr0981 or Bacteroid_blr2947 or Bacteroid_blr2989 or Bacteroid_blr3304 or Bacteroid_blr3437 or Bacteroid_blr7270)

18. Bacteroid_ACOAD4f
   Bacteroid_dcacoa + Bacteroid_fad ⇌ Bacteroid_dc2coa + Bacteroid_fadh2  (cytosol)
   Genes: Bacteroid_blr2426 or (Bacteroid_bll0958 or Bacteroid_bll2940 or Bacteroid_bll3855 or Bacteroid_bll5455 or Bacteroid_bll6283 or Bacteroid_bll6363 or Bacteroid_bll6377 or Bacteroid_bll6791 or Bacteroid_blr0119 or Bacteroid_blr0120 or Bacteroid_blr0138 or Bacteroid_blr0981 or Bacteroid_blr2947 or Bacteroid_blr2989 or Bacteroid_blr3304 or Bacteroid_blr3437 or Bacteroid_blr7270)

19. Bacteroid_ECOAH4
   Bacteroid_3hdcoa ⇌ Bacteroid_dc2coa + Bacteroid_h2o  (cytosol)
   Genes: (Bacteroid_bll3036 or Bacteroid_blr3445 or Bacteroid_blr3956 or Bacteroid_blr7268) or (Bacteroid_blr1160 or Bacteroid_blr2428)

20. Bacteroid_ECOAH2
   Bacteroid_3hhcoa ⇌ Bacteroid_h2o + Bacteroid_hx2coa  (cytosol)
   Genes: (Bacteroid_bll3036 or Bacteroid_blr3445 or Bacteroid_blr3956 or Bacteroid_blr7268) or (Bacteroid_blr1160 or Bacteroid_blr2428)

21. Bacteroid_ECOAH3
   Bacteroid_3hocoa ⇌ Bacteroid_h2o + Bacteroid_oc2coa  (cytosol)
   Genes: (Bacteroid_bll3036 or Bacteroid_blr3445 or Bacteroid_blr3956 or Bacteroid_blr7268) or (Bacteroid_blr1160 or Bacteroid_blr2428)

22. Bacteroid_ECOAH5
   Bacteroid_3hddcoa ⇌ Bacteroid_dd2coa + Bacteroid_h2o  (cytosol)
   Genes: (Bacteroid_bll3036 or Bacteroid_blr3445 or Bacteroid_blr3956 or Bacteroid_blr7268) or (Bacteroid_blr1160 or Bacteroid_blr2428)

23. Bacteroid_ACOAD5f
   Bacteroid_ddcacoa + Bacteroid_fad ⇌ Bacteroid_dd2coa + Bacteroid_fadh2  (cytosol)
   Genes: Bacteroid_blr2426 or (Bacteroid_bll0958 or Bacteroid_bll2940 or Bacteroid_bll3855 or Bacteroid_bll5455 or Bacteroid_bll6283 or Bacteroid_bll6363 or Bacteroid_bll6377 or Bacteroid_bll6791 or Bacteroid_blr0119 or Bacteroid_blr0120 or Bacteroid_blr0138 or Bacteroid_blr0981 or Bacteroid_blr2947 or Bacteroid_blr2989 or Bacteroid_blr3304 or Bacteroid_blr3437 or Bacteroid_blr7270)

24. Bacteroid_ACOAD6f
   Bacteroid_fad + Bacteroid_tdcoa ⇌ Bacteroid_fadh2 + Bacteroid_td2coa  (cytosol)
   Genes: Bacteroid_blr2426 or (Bacteroid_bll0958 or Bacteroid_bll2940 or Bacteroid_bll3855 or Bacteroid_bll5455 or Bacteroid_bll6283 or Bacteroid_bll6363 or Bacteroid_bll6377 or Bacteroid_bll6791 or Bacteroid_blr0119 or Bacteroid_blr0120 or Bacteroid_blr0138 or Bacteroid_blr0981 or Bacteroid_blr2947 or Bacteroid_blr2989 or Bacteroid_blr3304 or Bacteroid_blr3437 or Bacteroid_blr7270)

25. Bacteroid_ECOAH6
   Bacteroid_3htdcoa ⇌ Bacteroid_h2o + Bacteroid_td2coa  (cytosol)
   Genes: (Bacteroid_bll3036 or Bacteroid_blr3445 or Bacteroid_blr3956 or Bacteroid_blr7268) or (Bacteroid_blr1160 or Bacteroid_blr2428)

26. Bacteroid_ECOAH7
   Bacteroid_3hhdcoa ⇌ Bacteroid_h2o + Bacteroid_hdd2coa  (cytosol)
   Genes: (Bacteroid_bll3036 or Bacteroid_blr3445 or Bacteroid_blr3956 or Bacteroid_blr7268) or (Bacteroid_blr1160 or Bacteroid_blr2428)